One subsystem of SRR9222338.asm1 (Gibbons-Lab/2021_microbiome_course_data), a genome-scale metabolic model of an organism or community that the file does not name: 240 reactions and 126 genes (part 1 of 2).
The model file names no subsystems; reactions are grouped by the subsystem or pathway that their identifiers have in BiGG, VMH, KEGG or MetaCyc, so a group may be only a fragment of its pathway.

1. 1,2 diacylglycerol transport via flipping (periplasm to cytoplasm, n-C14:0)
   1,2-Diacyl-sn-glycerol (ditetradecanoyl, n-C14:0) [periplasm] → 1,2-Diacyl-sn-glycerol (ditetradecanoyl, n-C14:0) [cytosol]
   MetaNetX MNXR94676

2. 1,2 diacylglycerol transport via flipping (periplasm to cytoplasm, n-C14:1)
   1,2-Diacyl-sn-glycerol (ditetradec-7-enoyl, n-C14:1) [periplasm] → 1,2-Diacyl-sn-glycerol (ditetradec-7-enoyl, n-C14:1) [cytosol]
   MetaNetX MNXR94677

3. 1,2 diacylglycerol transport via flipping (periplasm to cytoplasm, n-C16:0)
   1,2-Diacyl-sn-glycerol (dihexadecanoyl, n-C16:0) [periplasm] → 1,2-Diacyl-sn-glycerol (dihexadecanoyl, n-C16:0) [cytosol]
   MetaNetX MNXR94678

4. 1,2 diacylglycerol transport via flipping (periplasm to cytoplasm, n-C16:1)
   1,2-Diacyl-sn-glycerol (dihexadec-9-enoyl, n-C16:1) [periplasm] → 1,2-Diacyl-sn-glycerol (dihexadec-9-enoyl, n-C16:1) [cytosol]
   MetaNetX MNXR94679

5. 1,2 diacylglycerol transport via flipping (periplasm to cytoplasm, n-C18:0)
   1,2-Diacyl-sn-glycerol (dioctadecanoyl, n-C18:0) [periplasm] → 1,2-Diacyl-sn-glycerol (dioctadecanoyl, n-C18:0) [cytosol]
   MetaNetX MNXR94680

6. 1,2 diacylglycerol transport via flipping (periplasm to cytoplasm, n-C18:1)
   1,2-Diacyl-sn-glycerol (dioctadec-11-enoyl, n-C18:1) [periplasm] → 1,2-Diacyl-sn-glycerol (dioctadec-11-enoyl, n-C18:1) [cytosol]
   MetaNetX MNXR94681

7. (R)-Propane-1,2-diol facilitated transport (periplasm)
   (R)-Propane-1,2-diol [periplasm] ⇌ (R)-Propane-1,2-diol [cytosol]
   Genes: k79_1242_24
   MetaNetX MNXR94683

8. (S)-Propane-1,2-diol facilitated transport (periplasm)
   (S)-Propane-1,2-diol [periplasm] ⇌ (S)-Propane-1,2-diol [cytosol]
   Genes: k79_1242_24
   MetaNetX MNXR94684

9. 1,4-alpha-D-glucan transport via ABC system (periplasm)
   1,4-alpha-D-glucan [periplasm] + ATP [cytosol] + H2O [cytosol] → 1,4-alpha-D-glucan [cytosol] + ADP [cytosol] + H+ [cytosol] + Phosphate [cytosol]
   Genes: k79_2467_2 or (k79_2467_2 and k79_2758_1) or (k79_2467_2 and k79_2758_2)
   MetaNetX MNXR94693

10. 2 5 diketo D gluconate transport via proton symport  reversible  periplasm
   2,5-diketo-D-gluconate [periplasm] + H+ [periplasm] → 2,5-diketo-D-gluconate [cytosol] + H+ [cytosol]

11. 2-Acyl-sn-glycero-3-phosphoethanolamine (n-C12:0) transporter via facilitated diffusion (periplasm)
   2-Acyl-sn-glycero-3-phosphoethanolamine (n-C12:0) [periplasm] → 2-Acyl-sn-glycero-3-phosphoethanolamine (n-C12:0) [cytosol]
   MetaNetX MNXR94750

12. 2-Acyl-sn-glycero-3-phosphoethanolamine (n-C14:0) transporter via facilitated diffusion (periplasm)
   2-Acyl-sn-glycero-3-phosphoethanolamine (n-C14:0) [periplasm] → 2-Acyl-sn-glycero-3-phosphoethanolamine (n-C14:0) [cytosol]
   MetaNetX MNXR94751

13. 2-Acyl-sn-glycero-3-phosphoethanolamine (n-C14:1) transporter via facilitated diffusion (periplasm)
   2-Acyl-sn-glycero-3-phosphoethanolamine (n-C14:1) [periplasm] → 2-Acyl-sn-glycero-3-phosphoethanolamine (n-C14:1) [cytosol]
   MetaNetX MNXR94752

14. 2-Acyl-sn-glycero-3-phosphoethanolamine (n-C16:0) transporter via facilitated diffusion (periplasm)
   2-Acyl-sn-glycero-3-phosphoethanolamine (n-C16:0) [periplasm] → 2-Acyl-sn-glycero-3-phosphoethanolamine (n-C16:0) [cytosol]
   MetaNetX MNXR94753

15. 2-Acyl-sn-glycero-3-phosphoethanolamine (n-C16:1) transporter via facilitated diffusion (periplasm)
   2-Acyl-sn-glycero-3-phosphoethanolamine (n-C16:1) [periplasm] → 2-Acyl-sn-glycero-3-phosphoethanolamine (n-C16:1) [cytosol]
   MetaNetX MNXR94754

16. 2-Acyl-sn-glycero-3-phosphoethanolamine (n-C18:0) transporter via facilitated diffusion (periplasm)
   2-Acyl-sn-glycero-3-phosphoethanolamine (n-C18:0) [periplasm] → 2-Acyl-sn-glycero-3-phosphoethanolamine (n-C18:0) [cytosol]
   MetaNetX MNXR94755

17. 2-Acyl-sn-glycero-3-phosphoethanolamine (n-C18:1) transporter via facilitated diffusion (periplasm)
   2-Acyl-sn-glycero-3-phosphoethanolamine (n-C18:1) [periplasm] → 2-Acyl-sn-glycero-3-phosphoethanolamine (n-C18:1) [cytosol]
   MetaNetX MNXR94756

18. 2-Acyl-sn-glycero-3-phosphoglycerol (n-C12:0) transporter via facilitated diffusion (periplasm)
   2-Acyl-sn-glycero-3-phosphoglycerol (n-C12:0) [periplasm] → 2-Acyl-sn-glycero-3-phosphoglycerol (n-C12:0) [cytosol]
   MetaNetX MNXR94764

19. 2-Acyl-sn-glycero-3-phosphoglycerol (n-C14:0) transporter via facilitated diffusion (periplasm)
   2-Acyl-sn-glycero-3-phosphoglycerol (n-C14:0) [periplasm] → 2-Acyl-sn-glycero-3-phosphoglycerol (n-C14:0) [cytosol]
   MetaNetX MNXR94765

20. 2-Acyl-sn-glycero-3-phosphoglycerol (n-C14:1) transporter via facilitated diffusion (periplasm)
   2-Acyl-sn-glycero-3-phosphoglycerol (n-C14:1) [periplasm] → 2-Acyl-sn-glycero-3-phosphoglycerol (n-C14:1) [cytosol]
   MetaNetX MNXR94766

21. 2-Acyl-sn-glycero-3-phosphoglycerol (n-C16:0) transporter via facilitated diffusion (periplasm)
   2-Acyl-sn-glycero-3-phosphoglycerol (n-C16:0) [periplasm] → 2-Acyl-sn-glycero-3-phosphoglycerol (n-C16:0) [cytosol]
   MetaNetX MNXR94767

22. 2-Acyl-sn-glycero-3-phosphoglycerol (n-C16:1) transporter via facilitated diffusion (periplasm)
   2-Acyl-sn-glycero-3-phosphoglycerol (n-C16:1) [periplasm] → 2-Acyl-sn-glycero-3-phosphoglycerol (n-C16:1) [cytosol]
   MetaNetX MNXR94768

23. 2-Acyl-sn-glycero-3-phosphoglycerol (n-C18:0) transporter via facilitated diffusion (periplasm)
   2-Acyl-sn-glycero-3-phosphoglycerol (n-C18:0) [periplasm] → 2-Acyl-sn-glycero-3-phosphoglycerol (n-C18:0) [cytosol]
   MetaNetX MNXR94769

24. 2-Acyl-sn-glycero-3-phosphoglycerol (n-C18:1) transporter via facilitated diffusion (periplasm)
   2-Acyl-sn-glycero-3-phosphoglycerol (n-C18:1) [periplasm] → 2-Acyl-sn-glycero-3-phosphoglycerol (n-C18:1) [cytosol]
   MetaNetX MNXR94770

25. 2 ketogluconate transporter
   2-Dehydro-D-gluconate [periplasm] + H+ [periplasm] → 2-Dehydro-D-gluconate [cytosol] + H+ [cytosol]
   MetaNetX MNXR94790

26. D Glycerate 2 phosphate phosphate antiporter periplasm
   D-Glycerate 2-phosphate [periplasm] + Phosphate [cytosol] → D-Glycerate 2-phosphate [cytosol] + Phosphate [periplasm]
   Genes: k79_629_206
   MetaNetX MNXR94825

27. 3 Phospho D glycerate phosphate antiporter periplasm
   3-Phospho-D-glycerate [periplasm] + Phosphate [cytosol] → 3-Phospho-D-glycerate [cytosol] + Phosphate [periplasm]
   Genes: k79_629_206
   MetaNetX MNXR94972

28. 4 Oxopentanoate transport via Na symport
   4 Oxopentanoate [periplasm] + Sodium [periplasm] → 4 Oxopentanoate [cytosol] + Sodium [cytosol]

29. Acetoacetate transport via proton symport  (periplasm)
   Acetoacetate [periplasm] + H+ [periplasm] → Acetoacetate [cytosol] + H+ [cytosol]
   Genes: k79_2842_2
   MetaNetX MNXR95207

30. Citrate transport via sodium symport  periplasm
   Cis-Aconitate [periplasm] + Sodium [periplasm] → Cis-Aconitate [cytosol] + Sodium [cytosol]
   Genes: k79_290_3

31. Cisaconitate transport periplasm
   Cis-Aconitate [periplasm] → Cis-Aconitate [cytosol]
   Genes: k79_290_3
   MetaNetX MNXR95381

32. Adenine transport via proton symport (reversible) (periplasm)
   Adenine [periplasm] + H+ [periplasm] → Adenine [cytosol] + H+ [cytosol]
   Genes: k79_1767_1
   Rhea 28719, 28720; MetaNetX MNXR95446

33. Adenosine transport in via proton symport (periplasm)
   Adenosine [periplasm] + H+ [periplasm] → Adenosine [cytosol] + H+ [cytosol]
   Rhea 29987, 29988; MetaNetX MNXR95461

34. AEP transport via ABC system periplasm
   2-Aminoethylphosphonate [periplasm] + ATP [cytosol] + H2O [cytosol] → 2-Aminoethylphosphonate [cytosol] + ADP [cytosol] + H+ [cytosol] + Phosphate [cytosol]
   Genes: k79_1235_4 or k79_2109_69 or k79_292_2
   Rhea 32775, 32776; MetaNetX MNXR95498

35. D-alanyl-D-alanine (DalaDala) transport via ABC system (periplasm)
   D-Alanyl-D-alanine [periplasm] + ATP [cytosol] + H2O [cytosol] → ADP [cytosol] + D-Alanyl-D-alanine [cytosol] + H+ [cytosol] + Phosphate [cytosol]
   Genes: (k79_218_1 and k79_3098_1 and k79_3752_3 and k79_532_1) or (k79_1045_1 and k79_218_1 and k79_3098_1 and k79_3752_3 and k79_3835_3) or (k79_1064_2 and k79_218_1 and k79_3098_1 and k79_3752_3 and k79_3835_3) or (k79_218_1 and k79_2648_1 and k79_3158_1 and k79_3533_1 and k79_3752_3) or (k79_218_1 and k79_2648_1 and k79_3356_1 and k79_3533_1 and k79_3752_3) or (k79_218_1 and k79_2648_1 and k79_3533_1 and k79_3533_2 and k79_3752_3) or (k79_218_1 and k79_3356_1 and k79_3533_1 and k79_3752_3 and k79_3835_3)
   MetaNetX MNXR95677

36. D-allose transport via ABC system (periplasm)
   D-Allose [periplasm] + ATP [cytosol] + H2O [cytosol] → ADP [cytosol] + D-Allose [cytosol] + H+ [cytosol] + Phosphate [cytosol]
   Genes: k79_3988_3 and k79_879_1
   MetaNetX MNXR95775

37. Ampicilin transport  periplasm
   Ampicillin [periplasm] → Ampicillin [cytosol]

38. Arginine/agmatine antiport (periplasm)
   Agmatine [cytosol] + L-Arginine [periplasm] ⇌ Agmatine [periplasm] + L-Arginine [cytosol]
   Rhea 29651, 29652; MetaNetX MNXR95938

39. Arginine/ornithine antiporter (periplasm)
   L-Arginine [periplasm] + Ornithine [cytosol] ⇌ L-Arginine [cytosol] + Ornithine [periplasm]
   Genes: k79_85_2
   Rhea 34991, 34992; MetaNetX MNXR95946

40. Ornithine transport via ABC system (periplasm), EC 3.6.3.21
   ATP [cytosol] + H2O [cytosol] + Ornithine [periplasm] → ADP [cytosol] + H+ [cytosol] + Ornithine [cytosol] + Phosphate [cytosol]
   Genes: k79_2537_1 or k79_3845_18 or k79_4079_2 or (k79_1917_1 and k79_4079_2)
   Rhea 29883, 29884; MetaNetX MNXR102222

41. L-arginine transport via ABC system (periplasm), EC 3.6.3.21
   L-Arginine [periplasm] + ATP [cytosol] + H2O [cytosol] → ADP [cytosol] + L-Arginine [cytosol] + H+ [cytosol] + Phosphate [cytosol]
   Genes: k79_2537_1 or k79_3845_18 or k79_4079_2 or k79_4261_66 or (k79_1917_1 and k79_4079_2)
   Rhea 29879, 29880; MetaNetX MNXR95952

42. L-aspartate transport via ABC system (periplasm), EC 3.6.3.21
   L-Aspartate [periplasm] + ATP [cytosol] + H2O [cytosol] → ADP [cytosol] + L-Aspartate [cytosol] + H+ [cytosol] + Phosphate [cytosol]
   Genes: k79_129_35 or k79_3845_18 or (k79_129_35 and k79_4079_2)
   Rhea 29039, 29040; MetaNetX MNXR96103

43. L-aspartate uptake via facillitated diffusion
   L-Aspartate [periplasm] ⇌ L-Aspartate [cytosol]
   Genes: k79_1615_34

44. Succinate:aspartate antiporter (periplasm)
   L-Aspartate [periplasm] + Succinate [cytosol] ⇌ L-Aspartate [cytosol] + Succinate [periplasm]
   Genes: k79_111_10
   Rhea 29343, 29344; MetaNetX MNXR104611

45. Succinate transport via diffusion in (periplasm)
   Succinate [periplasm] ⇌ Succinate [cytosol]
   Genes: k79_1615_34

46. Succinate:fumarate antiporter (periplasm)
   Fumarate [periplasm] + Succinate [cytosol] ⇌ Fumarate [cytosol] + Succinate [periplasm]
   Genes: k79_111_10
   Rhea 29323, 29324; MetaNetX MNXR104633

47. Fumarate transport via diffusion in (periplasm)
   Fumarate [periplasm] ⇌ Fumarate [cytosol]
   Genes: k79_1615_34

48. Succintate transport via proton symport (3 H) (periplasm)
   3 H+ [periplasm] + Succinate [periplasm] → 3 H+ [cytosol] + Succinate [cytosol]
   Genes: k79_111_10
   MetaNetX MNXR104621

49. Succinate:malate antiporter (periplasm)
   L-Malate [periplasm] + Succinate [cytosol] ⇌ L-Malate [cytosol] + Succinate [periplasm]
   Genes: k79_111_10
   Rhea 29327, 29328; MetaNetX MNXR97456

50. Succinate:D-tartrate antiporter (periplasm)
   Succinate [cytosol] + D-tartrate [periplasm] ⇌ Succinate [periplasm] + D-tartrate [cytosol]
   Genes: k79_111_10
   Rhea 34763, 34764; MetaNetX MNXR104642

51. L-asparate transport via proton symport (3 H) (periplasm)
   L-Aspartate [periplasm] + 3 H+ [periplasm] → L-Aspartate [cytosol] + 3 H+ [cytosol]
   Genes: k79_111_10
   MetaNetX MNXR96105

52. L-aspartate transport in via proton symport (periplasm)
   L-Aspartate [periplasm] + H+ [periplasm] → L-Aspartate [cytosol] + H+ [cytosol]
   Genes: k79_289_1
   MetaNetX MNXR96106

53. Bicarbonate transport via ABC system (periplasm)
   ATP [cytosol] + H2O [cytosol] + Bicarbonate [periplasm] → ADP [cytosol] + H+ [cytosol] + Bicarbonate [cytosol] + Phosphate [cytosol]
   Genes: k79_4142_2 and k79_912_2
   MetaNetX MNXR96227

54. Transport of (r)-3-hydroxybutanoate [extraorganism-cytosol](passive)
   (R)-3-Hydroxybutanoate [periplasm] + H+ [periplasm] → (R)-3-Hydroxybutanoate [cytosol] + H+ [cytosol]
   Genes: k79_612_2
   MetaNetX MNXR96249

55. R 3 Hydroxy acid transport diffusion C40   periplasm
   (R)-3-Hydroxybutanoate [periplasm] ⇌ (R)-3-Hydroxybutanoate [cytosol]

56. Butyrate transport via proton symport, reversible (periplasm)
   Butyrate (n-C4:0) [periplasm] + H+ [periplasm] → Butyrate (n-C4:0) [cytosol] + H+ [cytosol]
   Genes: k79_2842_2
   MetaNetX MNXR96353

57. Benzyl alcohol transport in via proton symport (periplasm)
   Benzyl alcohol [periplasm] + H+ [periplasm] → Benzyl alcohol [cytosol] + H+ [cytosol]
   MetaNetX MNXR96360

58. Calcium transport via ABC system (periplasm), EC 3.6.3.8
   ATP [cytosol] + Calcium [periplasm] + H2O [cytosol] → ADP [cytosol] + Calcium [cytosol] + H+ [cytosol] + Phosphate [cytosol]
   Genes: k79_1403_38 or k79_1709_1
   Rhea 18105, 18106; MetaNetX MNXR96434

59. Cadmium (Cd+2) transport out via proton antiport (periplasm)
   Cadmium [cytosol] + H+ [periplasm] + Potassium [periplasm] → Cadmium [periplasm] + H+ [cytosol] + Potassium [cytosol]
   Genes: (k79_1596_26 and k79_4062_2) or (k79_1596_26 and k79_93_105)
   MetaNetX MNXR96498

60. L-Cysteinylglycine (Cys-Gly) transport via ABC system (periplasm)
   ATP [cytosol] + Cys Gly [periplasm] + H2O [cytosol] → ADP [cytosol] + Cys Gly [cytosol] + H+ [cytosol] + Phosphate [cytosol]
   Genes: (k79_218_1 and k79_2648_1 and k79_3158_1 and k79_3533_1 and k79_3752_3) or (k79_218_1 and k79_2648_1 and k79_3356_1 and k79_3533_1 and k79_3752_3) or (k79_218_1 and k79_2648_1 and k79_3533_1 and k79_3533_2 and k79_3752_3) or (k79_218_1 and k79_3356_1 and k79_3533_1 and k79_3752_3 and k79_3835_3)
   MetaNetX MNXR96656

61. Choline transport via ABC system (periplasm)
   ATP [cytosol] + Choline [periplasm] + H2O [cytosol] → ADP [cytosol] + Choline [cytosol] + H+ [cytosol] + Phosphate [cytosol]
   Genes: k79_1386_3 or (k79_54_3 and k79_54_5) or (k79_54_3 and k79_54_4 and k79_54_5)
   Rhea 38715, 38716; MetaNetX MNXR96691

62. Chloramphenicol transport via diffusion  periplasm to cytosol
   Chloramphenicol [periplasm] → Chloramphenicol [cytosol]

63. CO2 transporter via diffusion (periplasm)
   CO2 [periplasm] ⇌ CO2 [cytosol]
   Genes: none (spontaneous)
   MetaNetX MNXR96810

64. Cobalt transport out via proton antiporter (periplasm)
   Co2+ [cytosol] + H+ [periplasm] + Potassium [periplasm] → Co2+ [periplasm] + H+ [cytosol] + Potassium [cytosol]
   Genes: (k79_1596_26 and k79_4062_2) or (k79_1596_26 and k79_93_105)
   MetaNetX MNXR96822

65. L-carnitine transport via ABC system (periplasm)
   ATP [cytosol] + L-Carnitine [periplasm] + H2O [cytosol] → ADP [cytosol] + L-Carnitine [cytosol] + H+ [cytosol] + Phosphate [cytosol]
   Genes: k79_1386_3 or k79_1732_2 or k79_1938_3 or k79_325_2 or k79_54_5 or k79_642_45 or (k79_54_3 and k79_54_5)
   Rhea 38719, 38720; MetaNetX MNXR96905

66. Copper transport via ABC system (periplasm), EC 3.6.3.4
   ATP [cytosol] + Copper [periplasm] + H2O [cytosol] → ADP [cytosol] + Copper [cytosol] + H+ [cytosol] + Phosphate [cytosol]
   Genes: k79_133_4 or k79_4280_4 or (k79_1498_3 and k79_1498_4 and k79_631_1)
   Rhea 10376, 10377; MetaNetX MNXR96952

67. Co transport via diffusion (periplasm to cytosol)
   Carbon monoxide [periplasm] ⇌ Carbon monoxide [cytosol]
   Genes: none (spontaneous)
   MetaNetX MNXR96863

68. D-alanine transport via ABC peptide transporter
   D-Alanine [periplasm] + ATP [cytosol] + H2O [cytosol] → ADP [cytosol] + D-Alanine [cytosol] + H+ [cytosol] + Phosphate [cytosol]
   Genes: k79_325_1 and k79_325_2 and k79_325_3 and k79_325_4

69. 1-deoxy-d-xyluose transport
   1-deoxy-D-xylulose [periplasm] + H+ [periplasm] → 1-deoxy-D-xylulose [cytosol] + H+ [cytosol]
   MetaNetX MNXR97834

70. Ethanolamine transport in via proton symport
   Ethanolamine [periplasm] + H+ [periplasm] → Ethanolamine [cytosol] + H+ [cytosol]
   Genes: k79_4398_2
   MetaNetX MNXR97975

71. Fructose-6-phosphate transport via phosphate antiport (periplasm)
   D-Fructose 6-phosphate [periplasm] + 2 Phosphate [cytosol] → D-Fructose 6-phosphate [cytosol] + 2 Phosphate [periplasm]
   Genes: k79_629_206
   MetaNetX MNXR99079

72. Fatty-acid--CoA ligase (butanoate transport via vectoral Co-A coupling)
   ATP [cytosol] + Butyrate (n-C4:0) [periplasm] + CoA [cytosol] + H+ [periplasm] → AMP [cytosol] + Butanoyl-CoA [cytosol] + H+ [cytosol] + Diphosphate [cytosol]
   Genes: k79_328_33
   MetaNetX MNXR99201

73. Fatty-acid--CoA ligase (isovalerate transport via vectoral Co-A coupling)
   3-Methylbutanoic acid [periplasm] + ATP [cytosol] + CoA [cytosol] + H+ [periplasm] → AMP [cytosol] + H+ [cytosol] + Isovaleryl-CoA [cytosol] + Diphosphate [cytosol]
   Genes: k79_328_33
   MetaNetX MNXR99202

74. Formaldehyde transport via diffusion (periplasm)
   Formaldehyde [periplasm] ⇌ Formaldehyde [cytosol]
   Genes: none (spontaneous)
   MetaNetX MNXR99238

75. Iron (III) transport via ABC system (GTP) (periplasm)
   Iron (Fe3+) [periplasm] + GTP [cytosol] + H2O [cytosol] → Iron (Fe3+) [cytosol] + GDP [cytosol] + H+ [cytosol] + Phosphate [cytosol]
   Genes: k79_4426_6
   MetaNetX MNXR99513

76. Enterochelin transport2 via ABC system periplasm
   ATP [cytosol] + Enterochelin [cytosol] + H2O [cytosol] → ADP [cytosol] + Enterochelin [periplasm] + H+ [cytosol] + Phosphate [cytosol]
   Genes: k79_1634_1 or k79_1634_2
   MetaNetX MNXR99542

77. Fumarate transport via proton symport (3 H) (periplasm)
   Fumarate [periplasm] + 3 H+ [periplasm] → Fumarate [cytosol] + 3 H+ [cytosol]
   Genes: k79_111_10
   MetaNetX MNXR99712

78. Sn-glycerol-3-phosphocholine transport via ABC system (periplasm)
   ATP [cytosol] + Sn-Glycero-3-phosphocholine [periplasm] + H2O [cytosol] → ADP [cytosol] + Sn-Glycero-3-phosphocholine [cytosol] + H+ [cytosol] + Phosphate [cytosol]
   Genes: (k79_2467_2 and k79_2716_2) or (k79_2467_2 and k79_2758_2) or (k79_2467_2 and k79_2758_1 and k79_2758_2)
   MetaNetX MNXR99873

79. Sn-glycerol-3-phosphoethanolamine transport via ABC system (periplasm)
   ATP [cytosol] + Sn-Glycero-3-phosphoethanolamine [periplasm] + H2O [cytosol] → ADP [cytosol] + Sn-Glycero-3-phosphoethanolamine [cytosol] + H+ [cytosol] + Phosphate [cytosol]
   Genes: (k79_2467_2 and k79_2716_2) or (k79_2467_2 and k79_2758_2) or (k79_2467_2 and k79_2758_1 and k79_2758_2)
   MetaNetX MNXR99883

80. Sn-glycerol-3-phosphoglycerol transport via ABC system (periplasm)
   ATP [cytosol] + Glycerophosphoglycerol [periplasm] + H2O [cytosol] → ADP [cytosol] + Glycerophosphoglycerol [cytosol] + H+ [cytosol] + Phosphate [cytosol]
   Genes: (k79_2467_2 and k79_2716_2) or (k79_2467_2 and k79_2758_2) or (k79_2467_2 and k79_2758_1 and k79_2758_2)
   MetaNetX MNXR99885

81. Sn-glycerol-3-phosphoethanolamine transport via ABC system (periplasm)
   ATP [cytosol] + Sn-Glycero-3-phospho-1-inositol [periplasm] + H2O [cytosol] → ADP [cytosol] + Sn-Glycero-3-phospho-1-inositol [cytosol] + H+ [cytosol] + Phosphate [cytosol]
   Genes: (k79_2467_2 and k79_2716_2) or (k79_2467_2 and k79_2758_2) or (k79_2467_2 and k79_2758_1 and k79_2758_2)
   MetaNetX MNXR99887

82. Sn-glycerol-3-phosphoserine transport via ABC system (periplasm)
   ATP [cytosol] + Glycerophosphoserine [periplasm] + H2O [cytosol] → ADP [cytosol] + Glycerophosphoserine [cytosol] + H+ [cytosol] + Phosphate [cytosol]
   Genes: (k79_2467_2 and k79_2716_2) or (k79_2467_2 and k79_2758_2) or (k79_2467_2 and k79_2758_1 and k79_2758_2)
   MetaNetX MNXR99892

83. Glucose-6-phosphate transport via phosphate antiport (periplasm)
   D-Glucose 6-phosphate [periplasm] + 2 Phosphate [cytosol] → D-Glucose 6-phosphate [cytosol] + 2 Phosphate [periplasm]
   Genes: k79_629_206
   MetaNetX MNXR99913

84. D-galacturonate transport via proton symport, reversible (periplasm)
   D-Galacturonate [periplasm] + H+ [periplasm] → D-Galacturonate [cytosol] + H+ [cytosol]
   Genes: k79_1407_2
   MetaNetX MNXR100020

85. D-galactose transport via ABC system (periplasm), EC 3.6.3.17
   ATP [cytosol] + D-Galactose [periplasm] + H2O [cytosol] → ADP [cytosol] + D-Galactose [cytosol] + H+ [cytosol] + Phosphate [cytosol]
   Genes: k79_3988_2 or (k79_1217_2 and k79_642_34) or (k79_3988_2 and k79_3988_3) or (k79_3988_3 and k79_879_1) or (k79_1217_2 and k79_1932_1 and k79_642_34)
   MetaNetX MNXR100023

86. D-Glucosamine 6-phosphate transport via phosphate antiport (periplasm)
   D-Glucosamine 6-phosphate [periplasm] + 2 Phosphate [cytosol] → D-Glucosamine 6-phosphate [cytosol] + 2 Phosphate [periplasm]
   Genes: k79_629_206
   MetaNetX MNXR100032

87. D-glucuronate transport via proton symport, reversible (periplasm)
   D-Glucuronate [periplasm] + H+ [periplasm] → D-Glucuronate [cytosol] + H+ [cytosol]
   Genes: k79_1407_2
   Rhea 28955, 28956; MetaNetX MNXR100234

88. D-glucose transport via ABC system (periplasm), EC 3.6.3.17
   ATP [cytosol] + D-Glucose [periplasm] + H2O [cytosol] → ADP [cytosol] + D-Glucose [cytosol] + H+ [cytosol] + Phosphate [cytosol]
   Genes: k79_3988_2 or (k79_2467_2 and k79_2716_2) or (k79_3988_2 and k79_3988_3) or (k79_3988_3 and k79_879_1)
   MetaNetX MNXR100236

89. L-glutamine transport via ABC system (periplasm), EC 3.6.3.21
   ATP [cytosol] + L-Glutamine [periplasm] + H2O [cytosol] → ADP [cytosol] + L-Glutamine [cytosol] + H+ [cytosol] + Phosphate [cytosol]
   Genes: (k79_1917_1 and k79_4079_2) or (k79_3506_21 and k79_4371_1)
   Rhea 29895, 29896; MetaNetX MNXR100258

90. 4-aminobutyrate/glutamate antiport (periplasm)
   4-Aminobutanoate [cytosol] + L-Glutamate [periplasm] ⇌ 4-Aminobutanoate [periplasm] + L-Glutamate [cytosol]
   Genes: k79_609_114
   Rhea 28919, 28920; MetaNetX MNXR100276

91. L-glutamate transport via ABC system (periplasm), EC 3.6.3.21
   ATP [cytosol] + L-Glutamate [periplasm] + H2O [cytosol] → ADP [cytosol] + L-Glutamate [cytosol] + H+ [cytosol] + Phosphate [cytosol]
   Genes: k79_129_35 or k79_3845_18 or (k79_129_35 and k79_4079_2)
   Rhea 29035, 29036; MetaNetX MNXR100299

92. L-glutamate transport via proton symport, reversible (periplasm)
   L-Glutamate [periplasm] + H+ [periplasm] → L-Glutamate [cytosol] + H+ [cytosol]
   Genes: k79_1407_2 or k79_289_1
   MetaNetX MNXR100300

93. Na+/glutamate symport (periplasm)
   L-Glutamate [periplasm] + Sodium [periplasm] → L-Glutamate [cytosol] + Sodium [cytosol]
   Genes: k79_1407_2
   Rhea 29031, 29032; MetaNetX MNXR100285

94. Glyceraldehyde facilitated diffusion (periplasm)
   D-Glyceraldehyde [periplasm] ⇌ D-Glyceraldehyde [cytosol]
   Genes: k79_1242_24 or k79_629_199
   MetaNetX MNXR100311

95. Sn-Glycerol 2-phosphate transport via ABC system (periplasm)
   ATP [cytosol] + Glycerol 2-phosphate [periplasm] + H2O [cytosol] → ADP [cytosol] + Glycerol 2-phosphate [cytosol] + H+ [cytosol] + Phosphate [cytosol]
   Genes: k79_2467_2 and k79_2758_2
   Rhea 34759, 34760; MetaNetX MNXR100318

96. Sn-Glycerol 3-phosphate transport via ABC system (periplasm), EC 3.6.3.20
   ATP [cytosol] + Glycerol 3-phosphate [periplasm] + H2O [cytosol] → ADP [cytosol] + Glycerol 3-phosphate [cytosol] + H+ [cytosol] + Phosphate [cytosol]
   Genes: (k79_2467_2 and k79_2716_2) or (k79_2467_2 and k79_2758_2) or (k79_2467_2 and k79_2758_1 and k79_2758_2)
   Rhea 21668, 21669; MetaNetX MNXR100320

97. Glycerol-3-phosphate : phosphate antiporter (periplasm)
   Glycerol 3-phosphate [periplasm] + Phosphate [cytosol] → Glycerol 3-phosphate [cytosol] + Phosphate [periplasm]
   Genes: k79_629_206
   Rhea 29015, 29016; MetaNetX MNXR100321

98. Glycerol transport via channel (periplasm)
   Glycerol [cytosol] ⇌ Glycerol [periplasm]
   Genes: k79_1242_24 or k79_629_199 (can also be spontaneous)
   Rhea 29675, 29676; MetaNetX MNXR100343

99. Guanosine transport in via proton symport (periplasm)
   Guanosine [periplasm] + H+ [periplasm] → Guanosine [cytosol] + H+ [cytosol]
   MetaNetX MNXR100434

100. Guanine transport in via proton symport (periplasm)
   Guanine [periplasm] + H+ [periplasm] → Guanine [cytosol] + H+ [cytosol]
   Genes: k79_1767_1
   MetaNetX MNXR100466

101. Bicarbonate transport (Na/HCO3 cotransport periplasme)
   Bicarbonate [periplasm] + Sodium [periplasm] → Bicarbonate [cytosol] + Sodium [cytosol]
   Genes: k79_1615_34
   MetaNetX MNXR100485

102. H2O transport via diffusion (periplasm)
   H2O [periplasm] ⇌ H2O [cytosol]
   Genes: k79_1242_24 (can also be spontaneous)
   Rhea 29667, 29668; MetaNetX MNXR98641

103. Hydrogen transport diffusion (periplasm)
   Hydrogen [periplasm] ⇌ Hydrogen [cytosol]
   Genes: (k79_3845_64 and k79_3845_66) (can also be spontaneous)
   MetaNetX MNXR100495

104. Hexanoate transport via proton symport, reversible (periplasm)
   H+ [periplasm] + Hexanoate (n-C6:0) [periplasm] → H+ [cytosol] + Hexanoate (n-C6:0) [cytosol]
   Genes: k79_2842_2
   MetaNetX MNXR100622

105. Mercury  Hg2  transport via diffusion  periplasm to cytoplasm
   Mercury charged 2 [periplasm] → Mercury charged 2 [cytosol]

106. L-histidine transport via ABC system (periplasm), EC 3.6.3.21
   ATP [cytosol] + H2O [cytosol] + L-Histidine [periplasm] → ADP [cytosol] + H+ [cytosol] + L-Histidine [cytosol] + Phosphate [cytosol]
   Genes: k79_4079_3 or (k79_2537_1 and k79_4079_3) or (k79_325_1 and k79_325_2) or (k79_3845_18 and k79_4079_3) or (k79_4079_2 and k79_4079_3)
   Rhea 29891, 29892; MetaNetX MNXR100644

107. H+/K+ gastric/non-gastric P-ATPase and ABC ATPase (periplasm), EC 3.6.3.10, 3.6.3.12
   ATP [cytosol] + H2O [cytosol] + Potassium [periplasm] → ADP [cytosol] + H+ [periplasm] + Potassium [cytosol] + Phosphate [cytosol]
   Genes: k79_1319_1 and k79_1319_2
   Rhea 16777, 16778; MetaNetX MNXR100657

108. L-homoserineserine efflux via proton symport
   H+ [periplasm] + L-Homoserine [cytosol] → H+ [cytosol] + L-Homoserine [periplasm]
   Genes: k79_1615_28
   Rhea 29003, 29004; MetaNetX MNXR100676

109. Hypoxanthine transport in via proton symport (periplasm)
   H+ [periplasm] + Hypoxanthine [periplasm] → H+ [cytosol] + Hypoxanthine [cytosol]
   Genes: k79_1767_1
   MetaNetX MNXR100748

110. Hypoxanthine transport (periplasm)
   Hypoxanthine [periplasm] ⇌ Hypoxanthine [cytosol]
   MetaNetX MNXR100749

111. Citrate transport via sodium symport  periplasm
   Isocitrate [periplasm] + Sodium [periplasm] → Isocitrate [cytosol] + Sodium [cytosol]
   Genes: k79_290_3

112. Isocitrate transport periplasm
   Isocitrate [periplasm] → Isocitrate [cytosol]
   Genes: k79_290_3
   MetaNetX MNXR100788

113. Indole transport via proton symport, irreversible (periplasm)
   H+ [periplasm] + Indole [periplasm] → H+ [cytosol] + Indole [cytosol]
   Genes: k79_111_100 or (k79_111_100 and k79_226_6)
   Rhea 29227, 29228; MetaNetX MNXR100835

114. Maltohexaose transport via ABC system (periplasm)
   ATP [cytosol] + H2O [cytosol] + Maltohexaose [periplasm] → ADP [cytosol] + H+ [cytosol] + Maltohexaose [cytosol] + Phosphate [cytosol]
   Genes: k79_2467_2 or (k79_2467_2 and k79_2758_1) or (k79_2467_2 and k79_2758_2)
   MetaNetX MNXR101353

115. Maltose transport via ABC system (periplasm), EC 3.6.3.19
   ATP [cytosol] + H2O [cytosol] + Maltose [periplasm] → ADP [cytosol] + H+ [cytosol] + Maltose [cytosol] + Phosphate [cytosol]
   Genes: k79_2467_2 or (k79_2467_2 and k79_2758_1) or (k79_2467_2 and k79_2758_2)
   Rhea 22132, 22133; MetaNetX MNXR101362

116. Malate transport via proton symport (3 H) (periplasm)
   3 H+ [periplasm] + L-Malate [periplasm] → 3 H+ [cytosol] + L-Malate [cytosol]
   Genes: k79_111_10
   MetaNetX MNXR101371

117. Mannose-6-phosphate transport via phosphate antiport (periplasm)
   D-Mannose 6-phosphate [periplasm] + 2 Phosphate [cytosol] → D-Mannose 6-phosphate [cytosol] + 2 Phosphate [periplasm]
   Genes: k79_629_206
   MetaNetX MNXR101384

118. Melibiose transport in via symport (periplasm)
   H+ [periplasm] + Melibiose [periplasm] → H+ [cytosol] + Melibiose [cytosol]
   Genes: k79_4184_3
   MetaNetX MNXR138587

119. Methanol reversible transport via diffusion (periplasm)
   Methanol [periplasm] ⇌ Methanol [cytosol]
   Genes: none (spontaneous)
   Rhea 34871, 34872; MetaNetX MNXR101464

120. D-methionine transport via ABC system (periplasm)
   ATP [cytosol] + H2O [cytosol] + D-Methionine [periplasm] → ADP [cytosol] + H+ [cytosol] + D-Methionine [cytosol] + Phosphate [cytosol]
   Genes: (k79_193_8 and k79_193_9) or (k79_193_8 and k79_193_9 and k79_3218_1)
   Rhea 29767, 29768; MetaNetX MNXR101472

121. Magnesium transport in via proton symport (periplasm)
   H+ [periplasm] + Magnesium [periplasm] → H+ [cytosol] + Magnesium [cytosol]
   Genes: k79_3959_12
   MetaNetX MNXR101553

122. Passive diffusion
   M-Xylene [periplasm] ⇌ M-Xylene [cytosol]
   MetaNetX MNXR101794

123. Nitrogen exchange, diffusion (periplasm)
   Nitrogen [periplasm] ⇌ Nitrogen [cytosol]
   MetaNetX MNXR101799

124. Ammonia transport out via proton antiport
   H+ [periplasm] + Ammonium [cytosol] → H+ [cytosol] + Ammonium [periplasm]
   Genes: k79_2109_25

125. Nickel transport out via antiport (periplasm)
   H+ [periplasm] + Potassium [periplasm] + Nickel [cytosol] → H+ [cytosol] + Potassium [cytosol] + Nickel [periplasm]
   Genes: (k79_1596_26 and k79_4062_2) or (k79_1596_26 and k79_93_105)
   MetaNetX MNXR101957

126. Nitrate transport via ABC system (periplasm), EC 3.6.3.26
   ATP [cytosol] + H2O [cytosol] + Nitrate [periplasm] → ADP [cytosol] + H+ [cytosol] + Nitrate [cytosol] + Phosphate [cytosol]
   Genes: k79_4142_2 or (k79_1386_1 and k79_4142_2) or (k79_1386_2 and k79_912_3) or (k79_2859_1 and k79_4142_2) or (k79_4142_2 and k79_912_2) or (k79_1386_1 and k79_2859_1 and k79_4142_2)
   Rhea 13181, 13182; MetaNetX MNXR101991

Subsystem: Transport, Inner Membrane